One subsystem of Path2Models BMID000000141754, a genome-scale metabolic model of Aliivibrio salmonicida (strain LFI1238): 15 reactions and 14 genes.
The model assigns no subsystems; reactions are grouped by the KEGG pathway of their KEGG reaction, so a group may be only a fragment of its pathway. Arrows are two-way because the pipeline did not curate directions.

1. Biotinyl-5'-AMP:apo-[carboxylase] ligase (AMP-forming), EC 6.3.4.10, 6.3.4.11, 6.3.4.15, 6.3.4.9
   H(+) + AMP + Holo-[carboxylase] <=> biotinyl-5'-AMP + Apo-[carboxylase]  (intracellular)
   Genes: VSAL_I2876

2. biotin:CoA ligase (AMP-forming), EC 6.2.1.11, 6.3.4.10, 6.3.4.11, 6.3.4.15, 6.3.4.9
   H(+) + ATP + biotin <=> diphosphate(3-) + biotinyl-5'-AMP  (intracellular)
   Genes: VSAL_I2876

3. 7,8-Diaminononanoate:carbon-dioxide cyclo-ligase, EC 6.3.3.3
   3 H(+) + dethiobiotin(1-) + ADP + phosphate <=> 7,8-diaminononanoate cation + CO(2) + ATP  (intracellular)
   Genes: VSAL_II0857

4. 6-Carboxyhexanoyl-CoA:L-alanine C-carboxyhexanoyltransferase (decarboxylating), EC 2.3.1.47
   H(+) + L-alanine zwitterion + pimeloyl-CoA(5-) <=> 8-amino-7-oxononanoic acid zwitterion + CoA + CO(2)  (intracellular)
   Genes: VSAL_II0859

5. S-Adenosyl-L-methionine:8-amino-7-oxononanoate aminotransferase, EC 2.6.1.62
   8-amino-7-oxononanoic acid zwitterion + S-adenosyl-L-methionine <=> 7,8-diaminononanoate cation + S-adenosyl-4-methylthio-2-oxobutanoate  (intracellular)
   Genes: VSAL_II0861

6. RXN-11484.c, EC 2.3.1.47
   8-amino-7-oxononanoic acid zwitterion + CO(2) + holo-[acyl-carrier protein] <=> Pimelyl-[acyl-carrier protein] + L-alanine zwitterion  (intracellular)
   Genes: VSAL_II0859

7. pimelyl-[acyl-carrier protein] methyl ester hydrolase, EC 3.1.1.85
   Pimelyl-[acyl-carrier protein] + methanol <=> Pimelyl-[acyl-carrier protein] methyl ester + H2O  (intracellular)
   Genes: VSAL_I0199

8. glutaryl-[acp]-methyl-ester:malonyl-[acyl-carrier protein] C-acyltransferase (decarboxylating), EC 2.3.1.179, 2.3.1.41
   CO(2) + holo-[acyl-carrier protein] + 3-Ketopimeloyl-[acp] methyl ester <=> carboxyacetyl-[acyl-carrier protein] + Glutaryl-[acp] methyl ester  (intracellular)
   Genes: VSAL_I1071 or VSAL_I2092 or VSAL_I2242

9. S-adenosyl-L-methionine:malonyl-CoA O-methyltransferase, EC 2.1.1.197
   H(+) + S-adenosyl-L-homocysteine + Malonyl-[acp] methyl ester <=> S-adenosyl-L-methionine + carboxyacetyl-[acyl-carrier protein]  (intracellular)
   Genes: VSAL_II0858

10. dethiobiotin:sulfur sulfurtransferase, EC 2.8.1.6
   2 H(+) + dethiobiotin(1-) + 2 S-adenosyl-L-methionine + 2 e(-) + a sulfur acceptor <=> biotin + 2 5'-deoxyadenosine + 2 L-methionine zwitterion  (intracellular)
   Genes: VSAL_II0860

11. malonyl-[acyl-carrier protein]-methyl-ester:malonyl-[acyl-carrier protein] C-acyltransferase, EC 2.3.1.179, 2.3.1.41
   CO(2) + holo-[acyl-carrier protein] + 3-Ketoglutaryl-[acp] methyl ester <=> carboxyacetyl-[acyl-carrier protein] + Malonyl-[acp] methyl ester  (intracellular)
   Genes: VSAL_I1071 or VSAL_I2092 or VSAL_I2242

12. 3-hydroxyglutaryl-[acp]-methyl-ester:NADP+ oxidoreductase, EC 1.1.1.100
   H(+) + NADPH + 3-Ketoglutaryl-[acp] methyl ester <=> NADP(+) + 3-Hydroxyglutaryl-[acp] methyl ester  (intracellular)
   Genes: VSAL_I2090 or VSAL_I2241 or VSAL_p840_70

13. 3-hydroxyglutaryl-[acp]-methyl-ester hydro-lyase, EC 4.2.1.59
   H2O + Enoylglutaryl-[acp] methyl ester <=> 3-Hydroxyglutaryl-[acp] methyl ester  (intracellular)
   Genes: VSAL_I2416

14. 3-hydroxypimeloyl-[acp]-methyl-ester:NADP+ oxidoreductase, EC 1.1.1.100
   H(+) + NADPH + 3-Ketopimeloyl-[acp] methyl ester <=> NADP(+) + 3-Hydroxypimeloyl-[acp] methyl ester  (intracellular)
   Genes: VSAL_I2090 or VSAL_I2241 or VSAL_p840_70

15. 3-hydroxypimeloyl-[acp]-methyl-ester hydro-lyase, EC 4.2.1.59
   H2O + Enoylpimeloyl-[acp] methyl ester <=> 3-Hydroxypimeloyl-[acp] methyl ester  (intracellular)
   Genes: VSAL_I2416

Subsystem: Biotin metabolism